One subsystem of FNED7-bin-9_model_KBase_model (celawson87/reverseEcology), a genome-scale metabolic model of an organism or community that the file does not name: 14 reactions and 13 genes.
The model file names no subsystems; reactions are grouped by the subsystem or pathway that their identifiers have in BiGG, VMH, KEGG or MetaCyc, so a group may be only a fragment of its pathway.

reaction | equation | compartment | EC | gene rule | PMID
N2-Acetyl-L-ornithine:2-oxoglutarate aminotransferase | 2-Oxoglutarate + N-Acetylornithine <=> L-Glutamate + 2-Acetamido-5-oxopentanoate | cytosol_0 | 2.6.1.11 | FNED7-bin-9.genome.CDS.2218 | -
ATP:L-glutamate 5-phosphotransferase | ATP + L-Glutamate <=> ADP + L-Glutamyl 5-phosphate | cytosol_0 | 2.7.2.11 | FNED7-bin-9.genome.CDS.2006 | -
L glutamate 5 semialdehyde NADP 5 oxidoreductase phosphorylating | NADPH + H+ + L-Glutamyl 5-phosphate => NADP + Phosphate + L-Glutamate5-semialdehyde | cytosol_0 | 1.2.1.41 | FNED7-bin-9.genome.CDS.2004 | -
L-glutamate 5-semialdehyde dehydratase (spontaneous) | L-Glutamate5-semialdehyde => H2O + H+ + 1-Pyrroline-5-carboxylate | cytosol_0 | - | unknown gene | -
L-Proline:NADP+ 5-oxidoreductase | NADP + L-Proline <=> NADPH + 2 H+ + 1-Pyrroline-5-carboxylate | cytosol_0 | 1.5.1.2 | FNED7-bin-9.genome.CDS.1708 | -
L-Proline:NAD+ 5-oxidoreductase | NAD + L-Proline <=> NADH + 2 H+ + 1-Pyrroline-5-carboxylate | cytosol_0 | 1.5.1.2 | FNED7-bin-9.genome.CDS.1708 | -
ATP:N-acetyl-L-glutamate 5-phosphotransferase | ATP + N-Acetyl-L-glutamate <=> ADP + n-acetylglutamyl-phosphate | cytosol_0 | 2.7.2.8 | ((FNED7-bin-9.genome.CDS.2217)) or ((FNED7-bin-9.genome.CDS.2217)) | -
N acetyl L glutamate 5 semialdehyde NADP 5 oxidoreductase phosphrylating | NADPH + H+ + n-acetylglutamyl-phosphate => NADP + Phosphate + 2-Acetamido-5-oxopentanoate | cytosol_0 | 1.2.1.38 | FNED7-bin-9.genome.CDS.2216 | -
carbamoyl-phosphate:N2-acetyl-L-ornithine carbamoyltransferase | Carbamoylphosphate + N-Acetylornithine => Phosphate + H+ + N-Acetyl-L-citrulline | cytosol_0 | 2.1.3.9 | FNED7-bin-9.genome.CDS.2195 | -
4-Aminobutyraldehyde:NAD+ oxidoreductase | H2O + NADP + 4-Aminobutanal => NADPH + 2 H+ + GABA | cytosol_0 | 1.2.1.3 | FNED7-bin-9.genome.CDS.1820 or FNED7-bin-9.genome.CDS.1929 | -
L Arginine 4 aminobutanoate amidinotransferase | L-Arginine + GABA <=> Ornithine + 4-Guanidinobutanoate | cytosol_0 | 2.1.4.1 | FNED7-bin-9.genome.CDS.2194 | -
L ornithine carboxy lyase putrescine forming | Ornithine + H+ => CO2 + Putrescine | cytosol_0 | 4.1.1.17 | FNED7-bin-9.genome.CDS.2489 | -
Carbamoyl-phosphate:L-ornithine carbamoyltransferase | Ornithine + Carbamoylphosphate => Phosphate + H+ + Citrulline | cytosol_0 | 2.1.3.3 | FNED7-bin-9.genome.CDS.2508 | -
4-aminobutanal:NAD+ 1-oxidoreductase | H2O + NAD + 4-Aminobutanal => NADH + 2 H+ + GABA | cytosol_0 | 1.2.1.-, 1.2.1.19, 1.2.1.3 | ((FNED7-bin-9.genome.CDS.1929 or FNED7-bin-9.genome.CDS.1820)) or ((FNED7-bin-9.genome.CDS.1985)) | -

Genes: FNED7-bin-9.genome.CDS.2006, FNED7-bin-9.genome.CDS.2489, FNED7-bin-9.genome.CDS.2218, FNED7-bin-9.genome.CDS.2217, FNED7-bin-9.genome.CDS.1708, FNED7-bin-9.genome.CDS.2195, FNED7-bin-9.genome.CDS.2194, FNED7-bin-9.genome.CDS.1820, FNED7-bin-9.genome.CDS.1929, FNED7-bin-9.genome.CDS.1985, FNED7-bin-9.genome.CDS.2004, FNED7-bin-9.genome.CDS.2216, FNED7-bin-9.genome.CDS.2508

Subsystem: Arginine and proline metabolism